One subsystem of Lactobacillus_reuteri_CF48_3A_ (opencobra/cobratoolbox), a genome-scale metabolic model of Limosilactobacillus reuteri CF48-3A: 8 reactions and 9 genes.

1. acyl-carrier protein synthase, EC 2.7.8.7
   CoA + apoprotein → H+ + acyl carrier protein + adenosine 3',5'-bismonophosphate(4-)  (cytosol)
   Genes: 525341.3.peg.1045

2. 2 dehydropantoate 2 reductase
   H+ + NADPH + 2-Dehydropantoate ⇌ NADP+ + (R)-Pantoate  (cytosol)
   Genes: 525341.3.peg.1026 or (525341.3.peg.362 and 525341.3.peg.363) or 525341.3.peg.548

3. pantothenate kinase, EC 2.7.1.33
   ATP + (R)-Pantothenate → H+ + ADP + D-4'-Phosphopantothenate  (cytosol)
   Genes: 525341.3.peg.1808

4. phosphopantothenate-cysteine ligase, EC 6.3.2, 6.3.2.5
   ATP + L-cysteine + D-4'-Phosphopantothenate → H+ + AMP + Diphosphate + N-((R)-4-Phosphopantothenoyl)-L-cysteine  (cytosol)
   Genes: 525341.3.peg.1672

5. phosphopantothenoylcysteine decarboxylase, EC 4.1.1.36
   H+ + N-((R)-4-Phosphopantothenoyl)-L-cysteine → CO2 + Pantetheine 4'-phosphate  (cytosol)
   Genes: 525341.3.peg.1672

6. Phosphopantetheine adenylyltransferase (EC 2.7.7.3)
   H+ + ATP + Pantetheine 4'-phosphate → Diphosphate + Dephospho-CoA  (cytosol)
   Genes: 525341.3.peg.1019

7. dephospho-CoA kinase, EC 2.7.1.24
   ATP + Dephospho-CoA → H+ + CoA + ADP  (cytosol)
   Genes: 525341.3.peg.705

8. (R)-4-Phosphopantothenate:L-cysteine ligase EC:6.3.2.5
   CTP + L-cysteine + D-4'-Phosphopantothenate → H+ + Diphosphate + CMP + N-((R)-4-Phosphopantothenoyl)-L-cysteine  (cytosol)
   Genes: 525341.3.peg.1672

Subsystem: CoA synthesis